L-proline biosynthesis I in an organism or community that the file does not name
Subsystem of bsubtilis (hollowjellyfish0405/GEM-Analysis-gapseq-AlphaGEM-Zebrafish), a genome-scale metabolic model of an organism or community that the file does not name. It holds 9 reactions and 6 genes.

reaction | equation | compartment | EC | gene rule | PMID
ATP:L-glutamate 5-phosphotransferase | ATP + L-Glutamate <-> ADP + L-Glutamyl 5-phosphate | cytosol | 2.7.2.11 | sp_O07509_O07509 or sp_P39820_P39820 | -
L-glutamate-5-semialdehyde:NADP+ 5-oxidoreductase (phosphorylating) | H+ + NADPH + L-Glutamyl 5-phosphate -> Phosphate + NADP + L-Glutamate5-semialdehyde | cytosol | 1.2.1.41 | sp_P39821_P39821 | -
L-glutamate 5-semialdehyde dehydratase (spontaneous) | L-Glutamate5-semialdehyde -> H2O + H+ + 1-Pyrroline-5-carboxylate | cytosol | - | - | -
L-Proline:NAD+ 5-oxidoreductase | 2 H+ + NADH + 1-Pyrroline-5-carboxylate -> NAD + L-Proline | cytosol | 1.5.1.2 | sp_Q00777_Q00777 | -
proline oxidase | L-Proline + Ubiquinone-8 -> H+ + 1-Pyrroline-5-carboxylate + Ubiquinol-8 | cytosol | 1.5.5.2 | sp_O32179_O32179 or sp_P94390_P94390 or sp_Q00777_Q00777 | -
L-Proline:NADP+ 5-oxidoreductase | 2 H+ + NADPH + 1-Pyrroline-5-carboxylate -> NADP + L-Proline | cytosol | 1.5.1.2 | sp_Q00777_Q00777 | -
trans-4-Hydroxy-L-proline:NAD+ 5-oxidoreductase | NAD + trans-4-Hydroxy-L-proline -> 2 H+ + NADH + 3-Hydroxy-L-1-pyrroline-5-carboxylate | cytosol | 1.5.1.2 | sp_Q00777_Q00777 | -
trans-4-Hydroxy-L-proline:NADP+ 5-oxidoreductase | NADP + trans-4-Hydroxy-L-proline -> 2 H+ + NADPH + 3-Hydroxy-L-1-pyrroline-5-carboxylate | cytosol | 1.5.1.2 | sp_Q00777_Q00777 | -
(S)-4-Amino-5-oxopentanoate:NADP+ 5-oxidoreductase | NADPH + L-Glutamyl 1-phosphate -> Phosphate + NADP + L-Glutamate1-semialdehyde | cytosol | 1.2.1.41 | sp_P39821_P39821 | -